Peptidoglycan biosynthesis in Paenibacillus senegalensis JC66
Subsystem of 1033743.3 (emmamglass/ProbioticsAndWomensHealth), a genome-scale metabolic model of Paenibacillus senegalensis JC66. It holds 8 reactions and 21 genes.
The model file names no subsystems; reactions are grouped by the subsystem or pathway that their identifiers have in BiGG, VMH, KEGG or MetaCyc, so a group may be only a fragment of its pathway.
Gene identifiers with a prefix, such as ppm:PPSC2_12785, appear to be sequence matches in KEGG and can belong to other species.

1. Undecaprenyl-diphosphate phosphohydrolase (rxn03901_c), EC 3.6.1.27
   Bactoprenyl diphosphate + H2O => Undecaprenylphosphate + Phosphate + 2 H+  (cytosol)
   Genes: ppm:PPSC2_12785 or pih:UB51_24605 or psab:PSAB_11275 or ppsc:EHS13_24525 or bbe:BBR47_47110

2. Udpmurac(Oyl-L-Ala-D-Gamma-Glu-L-Lys-D-Ala-D-Ala):Undecaprenyl-Phosphate Phospho-N-Acetylmuramoyl-Pentapeptide-Transferase (rxn03903_c), EC 2.7.8.13
   UDPMurAc(oyl-L-Ala-D-gamma-Glu-L-Lys-D-Ala-D-Ala) + Undecaprenylphosphate <=> MurAc(oyl-L-Ala-D-gamma-Glu-L-Lys-D-Ala-D-Ala)-diphospho- undecaprenol + UMP  (cytosol)
   Genes: ppsc:EHS13_13250

3. Udp-N-Acetylmuramoyl-L-Alanyl-Gamma-D-Glutamyl-Meso-2,6-Diaminopimeloyl-D-Alanyl-D-Alanine:Undecaprenyl-Phosphate Phospho-N-Acetylmuramoyl-Pentapeptide-Transferase (rxn03904_c), EC 2.7.8.13
   Undecaprenylphosphate + UDP-N-acetylmuramoyl-L-alanyl-D-glutamyl-6-carboxy-L-lysyl-D-alanyl- D-alanine <=> UMP + Undecaprenyl-diphospho-N-acetylmuramoyl-L-alanyl-D-glutamyl-meso-2-6-diaminopimeloyl-D-alanyl-D-alanine  (cytosol)
   Genes: ppsc:EHS13_13250

4. Udp-N-Acetyl-D-Glucosamine:Undecaprenyl-Diphospho-N-Acetylmuramoyl-L-Alanyl-Gamma-D-Glutamyl-Meso-2,6-Diaminopimeloyl-D-Alanyl-D-Alanine 4-Beta-N-Acetylglucosaminlytransferase (rxn03408_c), EC 2.4.1.227
   Undecaprenyl-diphospho-N-acetylmuramoyl-L-alanyl-D-glutamyl-meso-2-6-diaminopimeloyl-D-alanyl-D-alanine + UDP-N-acetylglucosamine <=> Undecaprenyl-diphospho-N-acetylmuramoyl--N-acetylglucosamine-L-ala-D-glu-meso-2-6-diaminopimeloyl-D-ala-D-ala + UDP  (cytosol)
   Genes: lxy:O159_16300 or tum:CBW65_23510

5. Udp-N-Acetyl-D-Glucosamine:N-Acetyl-Alpha-D-Muramyl(Oyl-L-Ala-Gamma-D-Glu-L-Lys-D-Ala-D-Ala)-Diphosphoundecaprenol 4-Beta-N-Acetylglucosaminlytransferase (rxn03933_c), EC 2.4.1.227
   MurAc(oyl-L-Ala-D-gamma-Glu-L-Lys-D-Ala-D-Ala)-diphospho- undecaprenol + UDP-N-acetylglucosamine <=> Undecaprenyl-diphospho-N-acetylmuramoyl-(N-acetylglucosamine)-L-alanyl-gamma-D-glutamyl-L-lysyl-D-alanyl-D-alanine + UDP  (cytosol)
   Genes: lxy:O159_16300 or tum:CBW65_23510

6. Udp-N-Acetylmuramoyl-L-Alanyl-D-Glutamyl-L-Lysine:Alanyl-D-Alanine Ligase (Adp-Forming) (rxn03140_c), EC 6.3.2.10
   UDP-N-acetylmuramoyl-L-alanyl-D-glutamyl-L-lysine + ATP + Ala-Ala <=> UDP-N-acetylmuramoyl-L-alanyl-D-glutamyl-L-lysyl-D-alanyl-D-alanine + ADP + Phosphate + H+  (cytosol)
   Genes: psyo:PB01_01875 or halk:CUU95_12670 or slac:SKTS_14590 or lys:LBYS11_08350 or lyz:DCE79_09165 or lyb:C3943_19730 or hmo:HM1_1592 or spos:DV702_09960 or mmc:Mmcs_4665 or pow:IJ21_39370 or lpak:GDS87_09450 or ppsc:EHS13_13245 or dsf:UWK_01734

7. UDP-N-acetylmuramoyl-L-alanyl-D-glutamate:L-lysine ligase (rxn02010_c), EC 6.3.2.7
   ATP + L-Lysine + UDP-N-acetylmuramoyl-L-alanyl-D-glutamate => UDP-N-acetylmuramoyl-L-alanyl-gamma-D-glutamyl-L-lysine + ADP + Phosphate + H+  (cytosol)

8. UDP-N-acetylmuramoyl-L-alanyl-D-glutamyl-L-lysine:alanyl-D-alanine (rxn03141_c), EC 6.3.2.10
   UDP-N-acetylmuramoyl-L-alanyl-gamma-D-glutamyl-L-lysine + ATP + Ala-Ala => UDPMurAc(oyl-L-Ala-D-gamma-Glu-L-Lys-D-Ala-D-Ala) + ADP + Phosphate + H+  (cytosol)